Apolipoprotein A-I (gene APOA1, UniProt P02647, HMDBP01620, locus 11q23-q24); also called Apo-AI, ApoA-I, Apolipoprotein A-I(1-242), Apolipoprotein A1 (part 7 of 36)

Organism: Homo sapiens

Associated metabolites
TG(18:0/18:0/18:3(9Z,12Z,15Z)) (PMID 22576368); TG(18:0/18:0/18:4(6Z,9Z,12Z,15Z)) (PMID 22576368); TG(18:0/18:0/20:4(8Z,11Z,14Z,17Z)) (PMID 22576368); TG(18:0/18:0/20:5(5Z,8Z,11Z,14Z,17Z)) (PMID 22576368); TG(18:0/18:0/22:5(7Z,10Z,13Z,16Z,19Z)) (PMID 22576368); TG(18:0/18:0/22:6(4Z,7Z,10Z,13Z,16Z,19Z)) (PMID 22576368); TG(18:0/18:0/O-18:0) (PMID 22576368); TG(18:0/20:0/18:0) (PMID 22576368); TG(18:0/20:0/22:0) (PMID 22576368); TG(18:0/20:0/24:0) (PMID 22576368); TG(18:0/20:0/14:1(9Z)) (PMID 22576368); TG(18:0/20:0/16:1(9Z)) (PMID 22576368); TG(18:0/20:0/18:1(11Z)) (PMID 22576368); TG(18:0/20:0/18:1(9Z)) (PMID 22576368); TG(18:0/20:0/20:3(5Z,8Z,11Z)) (PMID 22576368); TG(18:0/20:0/22:1(13Z)) (PMID 22576368); TG(18:0/20:0/24:1(15Z)) (PMID 22576368); TG(18:0/20:0/18:2(9Z,12Z)) (PMID 22576368); TG(18:0/20:0/18:3(6Z,9Z,12Z)) (PMID 22576368); TG(18:0/20:0/20:2n6) (PMID 22576368); TG(18:0/20:0/20:3n6) (PMID 22576368); TG(18:0/20:0/22:2(13Z,16Z)) (PMID 22576368); TG(18:0/20:0/22:4(7Z,10Z,13Z,16Z)) (PMID 22576368); TG(18:0/20:0/22:5(4Z,7Z,10Z,13Z,16Z)) (PMID 22576368); TG(18:0/20:0/18:3(9Z,12Z,15Z)) (PMID 22576368); TG(18:0/20:0/18:4(6Z,9Z,12Z,15Z)) (PMID 22576368); TG(18:0/20:0/20:4(8Z,11Z,14Z,17Z)) (PMID 22576368); TG(18:0/20:0/20:5(5Z,8Z,11Z,14Z,17Z)) (PMID 22576368); TG(18:0/20:0/22:5(7Z,10Z,13Z,16Z,19Z)) (PMID 22576368); TG(18:0/20:0/22:6(4Z,7Z,10Z,13Z,16Z,19Z)) (PMID 22576368); TG(18:0/20:0/O-18:0) (PMID 22576368); TG(18:0/22:0/18:0) (PMID 22576368); TG(18:0/22:0/20:0) (PMID 22576368); TG(18:0/22:0/22:0) (PMID 22576368); TG(18:0/22:0/24:0) (PMID 22576368); TG(18:0/22:0/14:1(9Z)) (PMID 22576368); TG(18:0/22:0/16:1(9Z)) (PMID 22576368); TG(18:0/22:0/18:1(11Z)) (PMID 22576368); TG(18:0/22:0/18:1(9Z)) (PMID 22576368); TG(18:0/22:0/20:1(11Z)) (PMID 22576368); TG(18:0/22:0/20:3(5Z,8Z,11Z)) (PMID 22576368); TG(18:0/22:0/22:1(13Z)) (PMID 22576368); TG(18:0/22:0/24:1(15Z)) (PMID 22576368); TG(18:0/22:0/18:2(9Z,12Z)) (PMID 22576368); TG(18:0/22:0/18:3(6Z,9Z,12Z)) (PMID 22576368); TG(18:0/22:0/20:2n6) (PMID 22576368); TG(18:0/22:0/20:3n6) (PMID 22576368); TG(18:0/22:0/20:4(5Z,8Z,11Z,14Z)) (PMID 22576368); TG(18:0/22:0/22:2(13Z,16Z)) (PMID 22576368); TG(18:0/22:0/22:4(7Z,10Z,13Z,16Z)) (PMID 22576368); TG(18:0/22:0/22:5(4Z,7Z,10Z,13Z,16Z)) (PMID 22576368); TG(18:0/22:0/18:3(9Z,12Z,15Z)) (PMID 22576368); TG(18:0/22:0/18:4(6Z,9Z,12Z,15Z)) (PMID 22576368); TG(18:0/22:0/20:4(8Z,11Z,14Z,17Z)) (PMID 22576368); TG(18:0/22:0/20:5(5Z,8Z,11Z,14Z,17Z)) (PMID 22576368); TG(18:0/22:0/22:5(7Z,10Z,13Z,16Z,19Z)) (PMID 22576368); TG(18:0/22:0/22:6(4Z,7Z,10Z,13Z,16Z,19Z)) (PMID 22576368); TG(18:0/22:0/O-18:0) (PMID 22576368); TG(18:0/24:0/18:0) (PMID 22576368); TG(18:0/24:0/20:0) (PMID 22576368); TG(18:0/24:0/22:0) (PMID 22576368); TG(18:0/24:0/24:0) (PMID 22576368); TG(18:0/24:0/14:1(9Z)) (PMID 22576368); TG(18:0/24:0/16:1(9Z)) (PMID 22576368); TG(18:0/24:0/18:1(11Z)) (PMID 22576368); TG(18:0/24:0/18:1(9Z)) (PMID 22576368); TG(18:0/24:0/20:1(11Z)) (PMID 22576368); TG(18:0/24:0/20:3(5Z,8Z,11Z)) (PMID 22576368); TG(18:0/24:0/22:1(13Z)) (PMID 22576368); TG(18:0/24:0/24:1(15Z)) (PMID 22576368); TG(18:0/24:0/18:2(9Z,12Z)) (PMID 22576368); TG(18:0/24:0/18:3(6Z,9Z,12Z)) (PMID 22576368); TG(18:0/24:0/20:2n6) (PMID 22576368); TG(18:0/24:0/20:3n6) (PMID 22576368); TG(18:0/24:0/20:4(5Z,8Z,11Z,14Z)) (PMID 22576368); TG(18:0/24:0/22:2(13Z,16Z)) (PMID 22576368); TG(18:0/24:0/22:4(7Z,10Z,13Z,16Z)) (PMID 22576368); TG(18:0/24:0/22:5(4Z,7Z,10Z,13Z,16Z)) (PMID 22576368); TG(18:0/24:0/18:3(9Z,12Z,15Z)) (PMID 22576368); TG(18:0/24:0/18:4(6Z,9Z,12Z,15Z)) (PMID 22576368); TG(18:0/24:0/20:4(8Z,11Z,14Z,17Z)) (PMID 22576368); TG(18:0/24:0/20:5(5Z,8Z,11Z,14Z,17Z)) (PMID 22576368); TG(18:0/24:0/22:5(7Z,10Z,13Z,16Z,19Z)) (PMID 22576368); TG(18:0/24:0/22:6(4Z,7Z,10Z,13Z,16Z,19Z)) (PMID 22576368); TG(18:0/24:0/O-18:0) (PMID 22576368); TG(18:0/14:1(9Z)/18:0) (PMID 22576368); TG(18:0/14:1(9Z)/20:0) (PMID 22576368); TG(18:0/14:1(9Z)/22:0) (PMID 22576368); TG(18:0/14:1(9Z)/24:0) (PMID 22576368); TG(18:0/14:1(9Z)/14:1(9Z)) (PMID 22576368); TG(18:0/14:1(9Z)/16:1(9Z)) (PMID 22576368); TG(18:0/14:1(9Z)/18:1(11Z)) (PMID 22576368); TG(18:0/14:1(9Z)/18:1(9Z)) (PMID 22576368); TG(18:0/14:1(9Z)/20:1(11Z)) (PMID 22576368); TG(18:0/14:1(9Z)/20:3(5Z,8Z,11Z)) (PMID 22576368); TG(18:0/14:1(9Z)/22:1(13Z)) (PMID 22576368); TG(18:0/14:1(9Z)/24:1(15Z)) (PMID 22576368); TG(18:0/14:1(9Z)/18:2(9Z,12Z)) (PMID 22576368); TG(18:0/14:1(9Z)/18:3(6Z,9Z,12Z)) (PMID 22576368); TG(18:0/14:1(9Z)/20:2n6) (PMID 22576368); TG(18:0/14:1(9Z)/20:3n6) (PMID 22576368); TG(18:0/14:1(9Z)/20:4(5Z,8Z,11Z,14Z)) (PMID 22576368); TG(18:0/14:1(9Z)/22:2(13Z,16Z)) (PMID 22576368); TG(18:0/14:1(9Z)/22:4(7Z,10Z,13Z,16Z)) (PMID 22576368); TG(18:0/14:1(9Z)/22:5(4Z,7Z,10Z,13Z,16Z)) (PMID 22576368); TG(18:0/14:1(9Z)/18:3(9Z,12Z,15Z)) (PMID 22576368); TG(18:0/14:1(9Z)/18:4(6Z,9Z,12Z,15Z)) (PMID 22576368); TG(18:0/14:1(9Z)/20:4(8Z,11Z,14Z,17Z)) (PMID 22576368); TG(18:0/14:1(9Z)/20:5(5Z,8Z,11Z,14Z,17Z)) (PMID 22576368); TG(18:0/14:1(9Z)/22:5(7Z,10Z,13Z,16Z,19Z)) (PMID 22576368); TG(18:0/14:1(9Z)/22:6(4Z,7Z,10Z,13Z,16Z,19Z)) (PMID 22576368); TG(18:0/14:1(9Z)/O-18:0) (PMID 22576368); TG(18:0/16:1(9Z)/18:0) (PMID 22576368); TG(18:0/16:1(9Z)/20:0) (PMID 22576368); TG(18:0/16:1(9Z)/22:0) (PMID 22576368); TG(18:0/16:1(9Z)/24:0) (PMID 22576368); TG(18:0/16:1(9Z)/14:1(9Z)) (PMID 22576368); TG(18:0/16:1(9Z)/16:1(9Z)) (PMID 22576368); TG(18:0/16:1(9Z)/18:1(11Z)) (PMID 22576368); TG(18:0/16:1(9Z)/18:1(9Z)) (PMID 22576368); TG(18:0/16:1(9Z)/20:1(11Z)) (PMID 22576368); TG(18:0/16:1(9Z)/20:3(5Z,8Z,11Z)) (PMID 22576368); TG(18:0/16:1(9Z)/22:1(13Z)) (PMID 22576368); TG(18:0/16:1(9Z)/24:1(15Z)) (PMID 22576368); TG(18:0/16:1(9Z)/18:2(9Z,12Z)) (PMID 22576368); TG(18:0/16:1(9Z)/18:3(6Z,9Z,12Z)) (PMID 22576368); TG(18:0/16:1(9Z)/20:2n6) (PMID 22576368); TG(18:0/16:1(9Z)/20:3n6) (PMID 22576368); TG(18:0/16:1(9Z)/20:4(5Z,8Z,11Z,14Z)) (PMID 22576368); TG(18:0/16:1(9Z)/22:2(13Z,16Z)) (PMID 22576368); TG(18:0/16:1(9Z)/22:4(7Z,10Z,13Z,16Z)) (PMID 22576368); TG(18:0/16:1(9Z)/22:5(4Z,7Z,10Z,13Z,16Z)) (PMID 22576368); TG(18:0/16:1(9Z)/18:3(9Z,12Z,15Z)) (PMID 22576368); TG(18:0/16:1(9Z)/18:4(6Z,9Z,12Z,15Z)) (PMID 22576368); TG(18:0/16:1(9Z)/20:4(8Z,11Z,14Z,17Z)) (PMID 22576368); TG(18:0/16:1(9Z)/20:5(5Z,8Z,11Z,14Z,17Z)) (PMID 22576368); TG(18:0/16:1(9Z)/22:5(7Z,10Z,13Z,16Z,19Z)) (PMID 22576368); TG(18:0/16:1(9Z)/22:6(4Z,7Z,10Z,13Z,16Z,19Z)) (PMID 22576368); TG(18:0/16:1(9Z)/O-18:0) (PMID 22576368); TG(18:0/18:1(11Z)/18:0) (PMID 22576368); TG(18:0/18:1(11Z)/20:0) (PMID 22576368); TG(18:0/18:1(11Z)/22:0) (PMID 22576368); TG(18:0/18:1(11Z)/24:0) (PMID 22576368); TG(18:0/18:1(11Z)/14:1(9Z)) (PMID 22576368); TG(18:0/18:1(11Z)/16:1(9Z)) (PMID 22576368); TG(18:0/18:1(11Z)/18:1(11Z)) (PMID 22576368); TG(18:0/18:1(11Z)/18:1(9Z)) (PMID 22576368); TG(18:0/18:1(11Z)/20:1(11Z)) (PMID 22576368); TG(18:0/18:1(11Z)/20:3(5Z,8Z,11Z)) (PMID 22576368); TG(18:0/18:1(11Z)/22:1(13Z)) (PMID 22576368); TG(18:0/18:1(11Z)/24:1(15Z)) (PMID 22576368); TG(18:0/18:1(11Z)/18:2(9Z,12Z)) (PMID 22576368); TG(18:0/18:1(11Z)/18:3(6Z,9Z,12Z)) (PMID 22576368); TG(18:0/18:1(11Z)/20:2n6) (PMID 22576368); TG(18:0/18:1(11Z)/20:3n6) (PMID 22576368); TG(18:0/18:1(11Z)/20:4(5Z,8Z,11Z,14Z)) (PMID 22576368); TG(18:0/18:1(11Z)/22:2(13Z,16Z)) (PMID 22576368); TG(18:0/18:1(11Z)/22:4(7Z,10Z,13Z,16Z)) (PMID 22576368); TG(18:0/18:1(11Z)/22:5(4Z,7Z,10Z,13Z,16Z)) (PMID 22576368); TG(18:0/18:1(11Z)/18:3(9Z,12Z,15Z)) (PMID 22576368); TG(18:0/18:1(11Z)/18:4(6Z,9Z,12Z,15Z)) (PMID 22576368); TG(18:0/18:1(11Z)/20:4(8Z,11Z,14Z,17Z)) (PMID 22576368); TG(18:0/18:1(11Z)/20:5(5Z,8Z,11Z,14Z,17Z)) (PMID 22576368); TG(18:0/18:1(11Z)/22:5(7Z,10Z,13Z,16Z,19Z)) (PMID 22576368); TG(18:0/18:1(11Z)/22:6(4Z,7Z,10Z,13Z,16Z,19Z)) (PMID 22576368); TG(18:0/18:1(11Z)/O-18:0) (PMID 22576368); TG(18:0/18:1(9Z)/18:0) (PMID 22576368); TG(18:0/18:1(9Z)/22:0) (PMID 22576368); TG(18:0/18:1(9Z)/24:0) (PMID 22576368); TG(18:0/18:1(9Z)/14:1(9Z)) (PMID 22576368); TG(18:0/18:1(9Z)/16:1(9Z)) (PMID 22576368); TG(18:0/18:1(9Z)/18:1(11Z)) (PMID 22576368); TG(18:0/18:1(9Z)/20:3(5Z,8Z,11Z)) (PMID 22576368); TG(18:0/18:1(9Z)/22:1(13Z)) (PMID 22576368); TG(18:0/18:1(9Z)/24:1(15Z)) (PMID 22576368); TG(18:0/18:1(9Z)/18:3(6Z,9Z,12Z)) (PMID 22576368); TG(18:0/18:1(9Z)/20:2n6) (PMID 22576368); TG(18:0/18:1(9Z)/20:3n6) (PMID 22576368); TG(18:0/18:1(9Z)/22:2(13Z,16Z)) (PMID 22576368); TG(18:0/18:1(9Z)/22:4(7Z,10Z,13Z,16Z)) (PMID 22576368); TG(18:0/18:1(9Z)/22:5(4Z,7Z,10Z,13Z,16Z)) (PMID 22576368); TG(18:0/18:1(9Z)/18:3(9Z,12Z,15Z)) (PMID 22576368); TG(18:0/18:1(9Z)/18:4(6Z,9Z,12Z,15Z)) (PMID 22576368); TG(18:0/18:1(9Z)/20:4(8Z,11Z,14Z,17Z)) (PMID 22576368); TG(18:0/18:1(9Z)/20:5(5Z,8Z,11Z,14Z,17Z)) (PMID 22576368); TG(18:0/18:1(9Z)/22:5(7Z,10Z,13Z,16Z,19Z)) (PMID 22576368); TG(18:0/18:1(9Z)/22:6(4Z,7Z,10Z,13Z,16Z,19Z)) (PMID 22576368); TG(18:0/18:1(9Z)/O-18:0) (PMID 22576368); TG(18:0/20:1(11Z)/18:0) (PMID 22576368); TG(18:0/20:1(11Z)/20:0) (PMID 22576368); TG(18:0/20:1(11Z)/22:0) (PMID 22576368); TG(18:0/20:1(11Z)/24:0) (PMID 22576368); TG(18:0/20:1(11Z)/14:1(9Z)) (PMID 22576368); TG(18:0/20:1(11Z)/16:1(9Z)) (PMID 22576368); TG(18:0/20:1(11Z)/18:1(11Z)) (PMID 22576368); TG(18:0/20:1(11Z)/18:1(9Z)) (PMID 22576368); TG(18:0/20:1(11Z)/20:3(5Z,8Z,11Z)) (PMID 22576368); TG(18:0/20:1(11Z)/22:1(13Z)) (PMID 22576368); TG(18:0/20:1(11Z)/24:1(15Z)) (PMID 22576368); TG(18:0/20:1(11Z)/18:2(9Z,12Z)) (PMID 22576368); TG(18:0/20:1(11Z)/18:3(6Z,9Z,12Z)) (PMID 22576368); TG(18:0/20:1(11Z)/20:2n6) (PMID 22576368); TG(18:0/20:1(11Z)/20:3n6) (PMID 22576368); TG(18:0/20:1(11Z)/22:2(13Z,16Z)) (PMID 22576368); TG(18:0/20:1(11Z)/22:4(7Z,10Z,13Z,16Z)) (PMID 22576368); TG(18:0/20:1(11Z)/22:5(4Z,7Z,10Z,13Z,16Z)) (PMID 22576368); TG(18:0/20:1(11Z)/18:3(9Z,12Z,15Z)) (PMID 22576368); TG(18:0/20:1(11Z)/18:4(6Z,9Z,12Z,15Z)) (PMID 22576368); TG(18:0/20:1(11Z)/20:4(8Z,11Z,14Z,17Z)) (PMID 22576368); TG(18:0/20:1(11Z)/20:5(5Z,8Z,11Z,14Z,17Z)) (PMID 22576368); TG(18:0/20:1(11Z)/22:5(7Z,10Z,13Z,16Z,19Z)) (PMID 22576368); TG(18:0/20:1(11Z)/22:6(4Z,7Z,10Z,13Z,16Z,19Z)) (PMID 22576368); TG(18:0/20:1(11Z)/O-18:0) (PMID 22576368); TG(18:0/20:3(5Z,8Z,11Z)/18:0) (PMID 22576368); TG(18:0/20:3(5Z,8Z,11Z)/20:0) (PMID 22576368); TG(18:0/20:3(5Z,8Z,11Z)/22:0) (PMID 22576368); TG(18:0/20:3(5Z,8Z,11Z)/24:0) (PMID 22576368); TG(18:0/20:3(5Z,8Z,11Z)/14:1(9Z)) (PMID 22576368); TG(18:0/20:3(5Z,8Z,11Z)/16:1(9Z)) (PMID 22576368); TG(18:0/20:3(5Z,8Z,11Z)/18:1(11Z)) (PMID 22576368); TG(18:0/20:3(5Z,8Z,11Z)/18:1(9Z)) (PMID 22576368); TG(18:0/20:3(5Z,8Z,11Z)/20:1(11Z)) (PMID 22576368); TG(18:0/20:3(5Z,8Z,11Z)/20:3(5Z,8Z,11Z)) (PMID 22576368); TG(18:0/20:3(5Z,8Z,11Z)/22:1(13Z)) (PMID 22576368); TG(18:0/20:3(5Z,8Z,11Z)/24:1(15Z)) (PMID 22576368); TG(18:0/20:3(5Z,8Z,11Z)/18:2(9Z,12Z)) (PMID 22576368); TG(18:0/20:3(5Z,8Z,11Z)/18:3(6Z,9Z,12Z)) (PMID 22576368); TG(18:0/20:3(5Z,8Z,11Z)/20:2n6) (PMID 22576368); TG(18:0/20:3(5Z,8Z,11Z)/20:3n6) (PMID 22576368); TG(18:0/20:3(5Z,8Z,11Z)/20:4(5Z,8Z,11Z,14Z)) (PMID 22576368); TG(18:0/20:3(5Z,8Z,11Z)/22:2(13Z,16Z)) (PMID 22576368); TG(18:0/20:3(5Z,8Z,11Z)/22:4(7Z,10Z,13Z,16Z)) (PMID 22576368); TG(18:0/20:3(5Z,8Z,11Z)/22:5(4Z,7Z,10Z,13Z,16Z)) (PMID 22576368); TG(18:0/20:3(5Z,8Z,11Z)/18:3(9Z,12Z,15Z)) (PMID 22576368); TG(18:0/20:3(5Z,8Z,11Z)/18:4(6Z,9Z,12Z,15Z)) (PMID 22576368); TG(18:0/20:3(5Z,8Z,11Z)/20:4(8Z,11Z,14Z,17Z)) (PMID 22576368); TG(18:0/20:3(5Z,8Z,11Z)/20:5(5Z,8Z,11Z,14Z,17Z)) (PMID 22576368); TG(18:0/20:3(5Z,8Z,11Z)/22:5(7Z,10Z,13Z,16Z,19Z)) (PMID 22576368); TG(18:0/20:3(5Z,8Z,11Z)/22:6(4Z,7Z,10Z,13Z,16Z,19Z)) (PMID 22576368); TG(18:0/20:3(5Z,8Z,11Z)/O-18:0) (PMID 22576368); TG(18:0/22:1(13Z)/18:0) (PMID 22576368); TG(18:0/22:1(13Z)/20:0) (PMID 22576368); TG(18:0/22:1(13Z)/22:0) (PMID 22576368); TG(18:0/22:1(13Z)/24:0) (PMID 22576368); TG(18:0/22:1(13Z)/14:1(9Z)) (PMID 22576368); TG(18:0/22:1(13Z)/16:1(9Z)) (PMID 22576368); TG(18:0/22:1(13Z)/18:1(11Z)) (PMID 22576368); TG(18:0/22:1(13Z)/18:1(9Z)) (PMID 22576368); TG(18:0/22:1(13Z)/20:1(11Z)) (PMID 22576368); TG(18:0/22:1(13Z)/20:3(5Z,8Z,11Z)) (PMID 22576368); TG(18:0/22:1(13Z)/22:1(13Z)) (PMID 22576368); TG(18:0/22:1(13Z)/24:1(15Z)) (PMID 22576368); TG(18:0/22:1(13Z)/18:2(9Z,12Z)) (PMID 22576368); TG(18:0/22:1(13Z)/18:3(6Z,9Z,12Z)) (PMID 22576368); TG(18:0/22:1(13Z)/20:2n6) (PMID 22576368); TG(18:0/22:1(13Z)/20:3n6) (PMID 22576368); TG(18:0/22:1(13Z)/20:4(5Z,8Z,11Z,14Z)) (PMID 22576368); TG(18:0/22:1(13Z)/22:2(13Z,16Z)) (PMID 22576368); TG(18:0/22:1(13Z)/22:4(7Z,10Z,13Z,16Z)) (PMID 22576368); TG(18:0/22:1(13Z)/22:5(4Z,7Z,10Z,13Z,16Z)) (PMID 22576368); TG(18:0/22:1(13Z)/18:3(9Z,12Z,15Z)) (PMID 22576368); TG(18:0/22:1(13Z)/18:4(6Z,9Z,12Z,15Z)) (PMID 22576368); TG(18:0/22:1(13Z)/20:4(8Z,11Z,14Z,17Z)) (PMID 22576368); TG(18:0/22:1(13Z)/20:5(5Z,8Z,11Z,14Z,17Z)) (PMID 22576368); TG(18:0/22:1(13Z)/22:5(7Z,10Z,13Z,16Z,19Z)) (PMID 22576368); TG(18:0/22:1(13Z)/22:6(4Z,7Z,10Z,13Z,16Z,19Z)) (PMID 22576368); TG(18:0/22:1(13Z)/O-18:0) (PMID 22576368); TG(18:0/24:1(15Z)/18:0) (PMID 22576368); TG(18:0/24:1(15Z)/20:0) (PMID 22576368); TG(18:0/24:1(15Z)/22:0) (PMID 22576368); TG(18:0/24:1(15Z)/24:0) (PMID 22576368); TG(18:0/24:1(15Z)/14:1(9Z)) (PMID 22576368); TG(18:0/24:1(15Z)/16:1(9Z)) (PMID 22576368); TG(18:0/24:1(15Z)/18:1(11Z)) (PMID 22576368); TG(18:0/24:1(15Z)/18:1(9Z)) (PMID 22576368); TG(18:0/24:1(15Z)/20:1(11Z)) (PMID 22576368); TG(18:0/24:1(15Z)/20:3(5Z,8Z,11Z)) (PMID 22576368); TG(18:0/24:1(15Z)/22:1(13Z)) (PMID 22576368); TG(18:0/24:1(15Z)/24:1(15Z)) (PMID 22576368); TG(18:0/24:1(15Z)/18:2(9Z,12Z)) (PMID 22576368); TG(18:0/24:1(15Z)/18:3(6Z,9Z,12Z)) (PMID 22576368); TG(18:0/24:1(15Z)/20:2n6) (PMID 22576368); TG(18:0/24:1(15Z)/20:3n6) (PMID 22576368); TG(18:0/24:1(15Z)/20:4(5Z,8Z,11Z,14Z)) (PMID 22576368); TG(18:0/24:1(15Z)/22:2(13Z,16Z)) (PMID 22576368); TG(18:0/24:1(15Z)/22:4(7Z,10Z,13Z,16Z)) (PMID 22576368); TG(18:0/24:1(15Z)/22:5(4Z,7Z,10Z,13Z,16Z)) (PMID 22576368); TG(18:0/24:1(15Z)/18:3(9Z,12Z,15Z)) (PMID 22576368); TG(18:0/24:1(15Z)/18:4(6Z,9Z,12Z,15Z)) (PMID 22576368); TG(18:0/24:1(15Z)/20:4(8Z,11Z,14Z,17Z)) (PMID 22576368); TG(18:0/24:1(15Z)/20:5(5Z,8Z,11Z,14Z,17Z)) (PMID 22576368); TG(18:0/24:1(15Z)/22:5(7Z,10Z,13Z,16Z,19Z)) (PMID 22576368); TG(18:0/24:1(15Z)/22:6(4Z,7Z,10Z,13Z,16Z,19Z)) (PMID 22576368); TG(18:0/24:1(15Z)/O-18:0) (PMID 22576368); TG(18:0/18:2(9Z,12Z)/18:0) (PMID 22576368); TG(18:0/18:2(9Z,12Z)/22:0) (PMID 22576368); TG(18:0/18:2(9Z,12Z)/24:0) (PMID 22576368); TG(18:0/18:2(9Z,12Z)/14:1(9Z)) (PMID 22576368); TG(18:0/18:2(9Z,12Z)/16:1(9Z)) (PMID 22576368); TG(18:0/18:2(9Z,12Z)/18:1(11Z)) (PMID 22576368); TG(18:0/18:2(9Z,12Z)/18:1(9Z)) (PMID 22576368); TG(18:0/18:2(9Z,12Z)/20:3(5Z,8Z,11Z)) (PMID 22576368); TG(18:0/18:2(9Z,12Z)/22:1(13Z)) (PMID 22576368); TG(18:0/18:2(9Z,12Z)/24:1(15Z)) (PMID 22576368); TG(18:0/18:2(9Z,12Z)/18:3(6Z,9Z,12Z)) (PMID 22576368); TG(18:0/18:2(9Z,12Z)/20:2n6) (PMID 22576368); TG(18:0/18:2(9Z,12Z)/20:3n6) (PMID 22576368); TG(18:0/18:2(9Z,12Z)/22:2(13Z,16Z)) (PMID 22576368); TG(18:0/18:2(9Z,12Z)/22:4(7Z,10Z,13Z,16Z)) (PMID 22576368); TG(18:0/18:2(9Z,12Z)/22:5(4Z,7Z,10Z,13Z,16Z)) (PMID 22576368); TG(18:0/18:2(9Z,12Z)/18:3(9Z,12Z,15Z)) (PMID 22576368); TG(18:0/18:2(9Z,12Z)/18:4(6Z,9Z,12Z,15Z)) (PMID 22576368); TG(18:0/18:2(9Z,12Z)/20:4(8Z,11Z,14Z,17Z)) (PMID 22576368); TG(18:0/18:2(9Z,12Z)/20:5(5Z,8Z,11Z,14Z,17Z)) (PMID 22576368); TG(18:0/18:2(9Z,12Z)/22:5(7Z,10Z,13Z,16Z,19Z)) (PMID 22576368); TG(18:0/18:2(9Z,12Z)/22:6(4Z,7Z,10Z,13Z,16Z,19Z)) (PMID 22576368); TG(18:0/18:2(9Z,12Z)/O-18:0) (PMID 22576368); TG(18:0/18:3(6Z,9Z,12Z)/18:0) (PMID 22576368); TG(18:0/18:3(6Z,9Z,12Z)/20:0) (PMID 22576368); TG(18:0/18:3(6Z,9Z,12Z)/22:0) (PMID 22576368); TG(18:0/18:3(6Z,9Z,12Z)/24:0) (PMID 22576368); TG(18:0/18:3(6Z,9Z,12Z)/14:1(9Z)) (PMID 22576368); TG(18:0/18:3(6Z,9Z,12Z)/16:1(9Z)) (PMID 22576368); TG(18:0/18:3(6Z,9Z,12Z)/18:1(11Z)) (PMID 22576368); TG(18:0/18:3(6Z,9Z,12Z)/18:1(9Z)) (PMID 22576368); TG(18:0/18:3(6Z,9Z,12Z)/20:1(11Z)) (PMID 22576368); TG(18:0/18:3(6Z,9Z,12Z)/20:3(5Z,8Z,11Z)) (PMID 22576368); TG(18:0/18:3(6Z,9Z,12Z)/22:1(13Z)) (PMID 22576368); TG(18:0/18:3(6Z,9Z,12Z)/24:1(15Z)) (PMID 22576368); TG(18:0/18:3(6Z,9Z,12Z)/18:2(9Z,12Z)) (PMID 22576368); TG(18:0/18:3(6Z,9Z,12Z)/18:3(6Z,9Z,12Z)) (PMID 22576368); TG(18:0/18:3(6Z,9Z,12Z)/20:2n6) (PMID 22576368); TG(18:0/18:3(6Z,9Z,12Z)/20:3n6) (PMID 22576368); TG(18:0/18:3(6Z,9Z,12Z)/20:4(5Z,8Z,11Z,14Z)) (PMID 22576368); TG(18:0/18:3(6Z,9Z,12Z)/22:2(13Z,16Z)) (PMID 22576368); TG(18:0/18:3(6Z,9Z,12Z)/22:4(7Z,10Z,13Z,16Z)) (PMID 22576368); TG(18:0/18:3(6Z,9Z,12Z)/22:5(4Z,7Z,10Z,13Z,16Z)) (PMID 22576368); TG(18:0/18:3(6Z,9Z,12Z)/18:3(9Z,12Z,15Z)) (PMID 22576368); TG(18:0/18:3(6Z,9Z,12Z)/18:4(6Z,9Z,12Z,15Z)) (PMID 22576368); TG(18:0/18:3(6Z,9Z,12Z)/20:4(8Z,11Z,14Z,17Z)) (PMID 22576368); TG(18:0/18:3(6Z,9Z,12Z)/20:5(5Z,8Z,11Z,14Z,17Z)) (PMID 22576368); TG(18:0/18:3(6Z,9Z,12Z)/22:5(7Z,10Z,13Z,16Z,19Z)) (PMID 22576368); TG(18:0/18:3(6Z,9Z,12Z)/22:6(4Z,7Z,10Z,13Z,16Z,19Z)) (PMID 22576368); TG(18:0/18:3(6Z,9Z,12Z)/O-18:0) (PMID 22576368); TG(18:0/20:2n6/18:0) (PMID 22576368); TG(18:0/20:2n6/20:0) (PMID 22576368); TG(18:0/20:2n6/22:0) (PMID 22576368); TG(18:0/20:2n6/24:0) (PMID 22576368); TG(18:0/20:2n6/14:1(9Z)) (PMID 22576368); TG(18:0/20:2n6/16:1(9Z)) (PMID 22576368); TG(18:0/20:2n6/18:1(11Z)) (PMID 22576368); TG(18:0/20:2n6/18:1(9Z)) (PMID 22576368); TG(18:0/20:2n6/20:1(11Z)) (PMID 22576368); TG(18:0/20:2n6/20:3(5Z,8Z,11Z)) (PMID 22576368); TG(18:0/20:2n6/22:1(13Z)) (PMID 22576368); TG(18:0/20:2n6/24:1(15Z)) (PMID 22576368); TG(18:0/20:2n6/18:2(9Z,12Z)) (PMID 22576368); TG(18:0/20:2n6/18:3(6Z,9Z,12Z)) (PMID 22576368); TG(18:0/20:2n6/20:2n6) (PMID 22576368); TG(18:0/20:2n6/20:3n6) (PMID 22576368); TG(18:0/20:2n6/20:4(5Z,8Z,11Z,14Z)) (PMID 22576368); TG(18:0/20:2n6/22:2(13Z,16Z)) (PMID 22576368); TG(18:0/20:2n6/22:4(7Z,10Z,13Z,16Z)) (PMID 22576368); TG(18:0/20:2n6/22:5(4Z,7Z,10Z,13Z,16Z)) (PMID 22576368); TG(18:0/20:2n6/18:3(9Z,12Z,15Z)) (PMID 22576368); TG(18:0/20:2n6/18:4(6Z,9Z,12Z,15Z)) (PMID 22576368); TG(18:0/20:2n6/20:4(8Z,11Z,14Z,17Z)) (PMID 22576368); TG(18:0/20:2n6/20:5(5Z,8Z,11Z,14Z,17Z)) (PMID 22576368); TG(18:0/20:2n6/22:5(7Z,10Z,13Z,16Z,19Z)) (PMID 22576368); TG(18:0/20:2n6/22:6(4Z,7Z,10Z,13Z,16Z,19Z)) (PMID 22576368); TG(18:0/20:2n6/O-18:0) (PMID 22576368); TG(18:0/20:3n6/18:0) (PMID 22576368); TG(18:0/20:3n6/20:0) (PMID 22576368); TG(18:0/20:3n6/22:0) (PMID 22576368); TG(18:0/20:3n6/24:0) (PMID 22576368); TG(18:0/20:3n6/14:1(9Z)) (PMID 22576368); TG(18:0/20:3n6/16:1(9Z)) (PMID 22576368); TG(18:0/20:3n6/18:1(11Z)) (PMID 22576368); TG(18:0/20:3n6/18:1(9Z)) (PMID 22576368); TG(18:0/20:3n6/20:1(11Z)) (PMID 22576368); TG(18:0/20:3n6/20:3(5Z,8Z,11Z)) (PMID 22576368); TG(18:0/20:3n6/22:1(13Z)) (PMID 22576368); TG(18:0/20:3n6/24:1(15Z)) (PMID 22576368); TG(18:0/20:3n6/18:2(9Z,12Z)) (PMID 22576368); TG(18:0/20:3n6/18:3(6Z,9Z,12Z)) (PMID 22576368); TG(18:0/20:3n6/20:2n6) (PMID 22576368); TG(18:0/20:3n6/20:3n6) (PMID 22576368); TG(18:0/20:3n6/20:4(5Z,8Z,11Z,14Z)) (PMID 22576368); TG(18:0/20:3n6/22:2(13Z,16Z)) (PMID 22576368); TG(18:0/20:3n6/22:4(7Z,10Z,13Z,16Z)) (PMID 22576368); TG(18:0/20:3n6/22:5(4Z,7Z,10Z,13Z,16Z)) (PMID 22576368); TG(18:0/20:3n6/18:3(9Z,12Z,15Z)) (PMID 22576368); TG(18:0/20:3n6/18:4(6Z,9Z,12Z,15Z)) (PMID 22576368); TG(18:0/20:3n6/20:4(8Z,11Z,14Z,17Z)) (PMID 22576368); TG(18:0/20:3n6/20:5(5Z,8Z,11Z,14Z,17Z)) (PMID 22576368); TG(18:0/20:3n6/22:5(7Z,10Z,13Z,16Z,19Z)) (PMID 22576368); TG(18:0/20:3n6/22:6(4Z,7Z,10Z,13Z,16Z,19Z)) (PMID 22576368); TG(18:0/20:3n6/O-18:0) (PMID 22576368); TG(18:0/20:4(5Z,8Z,11Z,14Z)/18:0) (PMID 22576368); TG(18:0/20:4(5Z,8Z,11Z,14Z)/20:0) (PMID 22576368); TG(18:0/20:4(5Z,8Z,11Z,14Z)/22:0) (PMID 22576368); TG(18:0/20:4(5Z,8Z,11Z,14Z)/24:0) (PMID 22576368); TG(18:0/20:4(5Z,8Z,11Z,14Z)/14:1(9Z)) (PMID 22576368); TG(18:0/20:4(5Z,8Z,11Z,14Z)/16:1(9Z)) (PMID 22576368); TG(18:0/20:4(5Z,8Z,11Z,14Z)/18:1(11Z)) (PMID 22576368); TG(18:0/20:4(5Z,8Z,11Z,14Z)/18:1(9Z)) (PMID 22576368); TG(18:0/20:4(5Z,8Z,11Z,14Z)/20:1(11Z)) (PMID 22576368); TG(18:0/20:4(5Z,8Z,11Z,14Z)/20:3(5Z,8Z,11Z)) (PMID 22576368); TG(18:0/20:4(5Z,8Z,11Z,14Z)/22:1(13Z)) (PMID 22576368); TG(18:0/20:4(5Z,8Z,11Z,14Z)/24:1(15Z)) (PMID 22576368); TG(18:0/20:4(5Z,8Z,11Z,14Z)/18:2(9Z,12Z)) (PMID 22576368); TG(18:0/20:4(5Z,8Z,11Z,14Z)/18:3(6Z,9Z,12Z)) (PMID 22576368); TG(18:0/20:4(5Z,8Z,11Z,14Z)/20:2n6) (PMID 22576368); TG(18:0/20:4(5Z,8Z,11Z,14Z)/20:3n6) (PMID 22576368); TG(18:0/20:4(5Z,8Z,11Z,14Z)/22:2(13Z,16Z)) (PMID 22576368); TG(18:0/20:4(5Z,8Z,11Z,14Z)/22:4(7Z,10Z,13Z,16Z)) (PMID 22576368); TG(18:0/20:4(5Z,8Z,11Z,14Z)/22:5(4Z,7Z,10Z,13Z,16Z)) (PMID 22576368); TG(18:0/20:4(5Z,8Z,11Z,14Z)/18:3(9Z,12Z,15Z)) (PMID 22576368); TG(18:0/20:4(5Z,8Z,11Z,14Z)/18:4(6Z,9Z,12Z,15Z)) (PMID 22576368); TG(18:0/20:4(5Z,8Z,11Z,14Z)/20:4(8Z,11Z,14Z,17Z)) (PMID 22576368); TG(18:0/20:4(5Z,8Z,11Z,14Z)/20:5(5Z,8Z,11Z,14Z,17Z)) (PMID 22576368); TG(18:0/20:4(5Z,8Z,11Z,14Z)/22:5(7Z,10Z,13Z,16Z,19Z)) (PMID 22576368); TG(18:0/20:4(5Z,8Z,11Z,14Z)/22:6(4Z,7Z,10Z,13Z,16Z,19Z)) (PMID 22576368); TG(18:0/20:4(5Z,8Z,11Z,14Z)/O-18:0) (PMID 22576368); TG(18:0/22:2(13Z,16Z)/18:0) (PMID 22576368); TG(18:0/22:2(13Z,16Z)/20:0) (PMID 22576368); TG(18:0/22:2(13Z,16Z)/22:0) (PMID 22576368); TG(18:0/22:2(13Z,16Z)/24:0) (PMID 22576368); TG(18:0/22:2(13Z,16Z)/14:1(9Z)) (PMID 22576368); TG(18:0/22:2(13Z,16Z)/16:1(9Z)) (PMID 22576368); TG(18:0/22:2(13Z,16Z)/18:1(11Z)) (PMID 22576368); TG(18:0/22:2(13Z,16Z)/18:1(9Z)) (PMID 22576368); TG(18:0/22:2(13Z,16Z)/20:1(11Z)) (PMID 22576368); TG(18:0/22:2(13Z,16Z)/20:3(5Z,8Z,11Z)) (PMID 22576368); TG(18:0/22:2(13Z,16Z)/22:1(13Z)) (PMID 22576368); TG(18:0/22:2(13Z,16Z)/24:1(15Z)) (PMID 22576368); TG(18:0/22:2(13Z,16Z)/18:2(9Z,12Z)) (PMID 22576368); TG(18:0/22:2(13Z,16Z)/18:3(6Z,9Z,12Z)) (PMID 22576368); TG(18:0/22:2(13Z,16Z)/20:2n6) (PMID 22576368); TG(18:0/22:2(13Z,16Z)/20:3n6) (PMID 22576368)